One subsystem of AGORA2 Helicobacter pylori Hp P 4c, a genome-scale metabolic model of Helicobacter pylori Hp P 4c, version 2.01: 13 reactions and 20 genes.
Reactions are grouped by the subsystem they have in other AGORA2 strains.

reaction | equation | compartment | EC | gene rule | PMID
Acetyl Coenzyme A C-Acetyltransferase | 2 Acetyl-CoA <=> Acetoacetyl-CoA + CoA | cytoplasm | 2.3.1.9 | AYS34_RS04445 or AYS34_RS04445 or WP_001006939.1 | -
2-Aminomuconate Reductase | 2-aminomuconate(2-) + H2O + H+ + NADPH => 2-oxoadipate(2-) + NADP+ + Ammonium | cytoplasm | 1.5.1.- | WP_001169315.1 | -
anthranilate synthase | chorismate + L-glutamine => anthranilate + L-glutamate + H+ + Pyruvate | cytoplasm | 4.1.3.27 | 992102.3.1576_2.peg or 992102.3.1577_1.peg | -
anthranilate phosphoribosyltransferase | anthranilate + 5-Phospho-alpha-D-ribose 1-diphosphate => Diphosphate + N-(5-Phospho-D-ribosyl)anthranilate | cytoplasm | 2.4.2.18 | 992102.3.1575_5.peg | -
phosphoribosylanthranilate isomerase | N-(5-Phospho-D-ribosyl)anthranilate <=> 1-(2-Carboxyphenylamino)-1-deoxy-D-ribulose 5-phosphate | cytoplasm | 5.3.1.24 | 992102.3.1574_9_6.peg | -
indole-3-glycerol-phosphate synthase | 1-(2-Carboxyphenylamino)-1-deoxy-D-ribulose 5-phosphate + H+ => C-(3-Indolyl)-glycerol 3-phosphate + CO2 + H2O | cytoplasm | 4.1.1.48 | 992102.3.1574_9_6.peg | -
tryptophan synthase (indoleglycerol phosphate) | C-(3-Indolyl)-glycerol 3-phosphate + L-serine => Glyceraldehyde 3-phosphate + H2O + L-tryptophan | cytoplasm | 4.2.1.20 | 992102.3.1572_10.peg or 992102.3.1573_11.peg | -
(1S,2R)-1-C-(indol-3-yl)glycerol 3-phosphate | C-(3-Indolyl)-glycerol 3-phosphate <=> Glyceraldehyde 3-phosphate + Indole | cytoplasm | 4.2.1.20 | (AYS34_RS07545 and AYS34_RS07550) or AYS34_RS01890 | -
tryptophan synthase (indole) | Indole + L-serine => H2O + L-tryptophan | cytoplasm | 4.2.1.122, 4.2.1.20 | (AYS34_RS07550 and AYS34_RS07545) or AYS34_RS01890 | -
anthranilate synthase 2 | chorismate + Ammonium => anthranilate + H2O + H+ + Pyruvate | cytoplasm | 4.1.3.27 | AYS34_RS07570 and AYS34_RS07565 | -
5-(2-Formylethyl)-4,6-dihydroxypicolinate: NADP+ Oxidoreductase | 5-(beta-Formylethyl)-4,6-dihydroxypicolinate + H2O + NADP+ <=> 5-(beta-Carboxyethyl)-4,6-dihydroxypicolinate + 2 H+ + NADPH | cytoplasm | - | WP_000860975.1 or AYS34_RS07075 | -
5-(2-Formylethyl)-4,6-dihydroxypicolinate: NAD+ Oxidoreductase | 5-(beta-Formylethyl)-4,6-dihydroxypicolinate + H2O + NAD+ <=> 5-(beta-Carboxyethyl)-4,6-dihydroxypicolinate + 2 H+ + NADH | cytoplasm | - | WP_000860975.1 or AYS34_RS07075 | -
Catalase | 2 3-hydroxyanthranilate + 4 O2 => Cinnavalininate + 2 Hydrogen peroxide + 4 H+ + 2 superoxide | cytoplasm | 1.11.1.6 | AYS34_RS05990 or AYS34_RS03395 or WP_000247390.1 or WP_000719609.1 | -

Subsystem: Tryptophan metabolism